Glycolysis / Gluconeogenesis in Saccharomyces cerevisiae S288C
Subsystem of test_functions (tlawrence3/Tasmanian-Devil), a genome-scale metabolic model of Saccharomyces cerevisiae S288C. It holds 12 reactions and 23 genes.
The model file names no subsystems; reactions are grouped by the subsystem or pathway that their identifiers have in BiGG, VMH, KEGG or MetaCyc, so a group may be only a fragment of its pathway.

1. Enolase, EC 4.2.1.11
   D Glycerate 2 phosphate ⇌ Phosphoenolpyruvate  (cytosol)
   Genes: ERR2 [YPL281C] or ENO1 [YGR254W] or ENO2 [YHR174W] or ERR1 [YOR393W] or ERR3 [YMR323W]

2. Pyruvate kinase, EC 2.7.1.40
   Phosphoenolpyruvate → Pyruvate  (cytosol)
   Genes: CDC19 [YAL038W] or PYK2 [YOR347C]

3. Glucose 6 phosphate isomerase, EC 5.3.1.9
   beta D glucose 6 phosphate ⇌ D Fructose 6 phosphate  (cytosol)
   Genes: PGI1 [YBR196C]

4. Phosphofructokinase, EC 2.7.1.11
   D Fructose 6 phosphate → D Fructose 1 6 bisphosphate  (cytosol)
   Genes: PFK1 [YGR240C] and PFK2 [YMR205C]

5. Fructose-bisphosphate aldolase, EC 4.1.2.13
   D Fructose 1 6 bisphosphate ⇌ Dihydroxyacetone_phosphate + Glyceraldehyde 3 phosphate  (cytosol)
   Genes: FBA1 [YKL060C]

6. Glyceraldehyde-3-phosphate dehydrogenase, EC 1.2.1.12, 1.2.1.59
   Glyceraldehyde 3 phosphate ⇌ 3 Phospho D glyceroyl phosphate  (cytosol)
   Genes: TDH1 [YJL052W] or TDH2 [YJR009C] or TDH3 [YGR192C]

7. Phosphoglycerate kinase, EC 2.7.2.3
   3 Phospho D glycerate ⇌ 3 Phospho D glyceroyl phosphate  (cytosol)
   Genes: PGK1 [YCR012W]

8. Fructose-bisphosphatase, EC 3.1.3.11
   D Fructose 1 6 bisphosphate → D Fructose 6 phosphate  (cytosol)
   Genes: FBP1 [YLR377C]

9. Glucose-6-phosphate isomerase, EC 5.3.1.9
   D Glucose 6 phosphate ⇌ D Fructose 6 phosphate  (cytosol)
   Genes: PGI1 [YBR196C]

10. Hexokinase (D-glucose:ATP), EC 2.7.1.1, 2.7.1.2
   D_Glucose → D Glucose 6 phosphate  (cytosol)
   Genes: HXK1 [YFR053C] or HXK2 [YGL253W] or GLK1 [YCL040W]

11. Malate dehydrogenase  peroxisomal, EC 1.1.1.299, 1.1.1.37
   L_Malate ⇌ Oxaloacetate  (peroxisome)
   Genes: MDH3 [YDL078C]

12. Phosphoglycerate mutase, EC 5.4.2.1, 5.4.2.11, 5.4.2.12
   D Glycerate 2 phosphate ⇌ 3 Phospho D glycerate  (cytosol)
   Genes: GPM1 [YKL152C] or GPM2 [YDL021W] or GPM3 [YOL056W]

Genes: ERR2, ENO1, ENO2, ERR1, ERR3, FBA1, FBP1, PGI1, TDH1, TDH2, TDH3, HXK1, HXK2, GLK1, MDH3, PFK1, PFK2, PGK1, GPM1, GPM2, GPM3, CDC19, PYK2